Lactobacillus rhamnosus strain Lrh45 (Tjmoutinho/Lactobacillus): Chloroalkane and chloroalkene degradation
Organism: Lacticaseibacillus rhamnosus
3 reactions and 3 genes.
The model file names no subsystems; reactions are grouped by the subsystem or pathway that their identifiers have in BiGG, VMH, KEGG or MetaCyc, so a group may be only a fragment of its pathway.

1. trans-3-Chloro-2-propene-1-ol:NAD+ oxidoreductase (rxn14054_c), EC 1.1.1.1
   NAD + trans-3-Chloro-2-propene-1-ol <-> NADH + H+ + 3-Chloroallyl aldehyde  (cytosol)
   Genes: 47715_._174_._peg_._247 or 47715_._174_._peg_._2834

2. cis-3-Chloro-2-propene-1-ol:NAD+ oxidoreductase (rxn14089_c), EC 1.1.1.1
   NAD + cis-3-Chloro-2-propene-1-ol <-> NADH + H+ + cis-3-Chloroallyl aldehyde  (cytosol)
   Genes: 47715_._174_._peg_._247 or 47715_._174_._peg_._2834

3. dichloromethane chloride-lyase (adding H2O; chloride-hydrolysing; formaldehyde-forming) (rxn00428_c), EC 4.5.1.3
   H2O + Dichloromethane <-> Formaldehyde + 2 H+ + 2 Cl-  (cytosol)
   Genes: 47715_._174_._peg_._1041

Genes: 47715_._174_._peg_._247, 47715_._174_._peg_._2834, 47715_._174_._peg_._1041